The Consensus Genome-Scale Metabolic Model of Yeast (hongzhonglu/digital_cell_course): Nitrogen metabolism
Organism: Saccharomyces cerevisiae S288C
4 reactions and 1 gene.

reaction | equation | compartment | EC | gene rule | PMID
bicarbonate formation | CO2 + H2O <-> bicarbonate + H+ | mitochondrion | - | - | -
bicarbonate formation | CO2 + H2O <-> bicarbonate + H+ | nucleus | - | - | -
bicarbonate formation | CO2 + H2O <-> bicarbonate + H+ | cytoplasm | - | NCE103 | -
bicarbonate formation | CO2 + H2O <-> bicarbonate + H+ | extracellular | - | - | -